Strigol biosynthesis in Arabidopsis thaliana
Subsystem of Model Exported from COBRA Toolbox (emilpaulitz/PCM), a genome-scale metabolic model of Arabidopsis thaliana. It holds 8 reactions and 4 genes.

- beta-Carotene <-> 9-cis-beta-Carotene in the chloroplast. beta-carotene 9-cis-all-trans isomerase (EC 5.2.1.14), encoded by D27.
- O2, oxygen + 9-cis-beta-Carotene <-> 9-cis-10'-Apo-beta-carotenal + beta-Ionone in the chloroplast. 9-cis-beta-carotene:O2 oxidoreductase (9',10'-cleaving) (EC 1.13.11.68), encoded by CCD7.
- 2 O2, oxygen + 9-cis-10'-Apo-beta-carotenal <-> Carlactone + (2E,4E,6E)-7-Hydroxy-4-methylhepta-2,4,6-trienal in the chloroplast. 9-cis-10'-apo-beta-carotenal:O2 oxidoreductase (14,15-cleaving, carlactone-forming) (EC 1.13.11.69), encoded by CCD8.
- 3 O2, oxygen + 2 Carlactone <-> 2 H2O, water + 2 (11R)-Carlactonoic acid in the chloroplast. R13560 (EC 1.14.-.-), encoded by CYP711A1. Modified to account for stoichiometry; Mechanism unknown
- O2, oxygen + 2 (11R)-Carlactonoic acid <-> 2 H2O, water + 2 5-Deoxystrigol in the chloroplast. R13563, encoded by D27. Modified to account for stoichiometry; Mechanism unknown
- O2, oxygen + 2 5-Deoxystrigol <-> 2 Strigol in the chloroplast. R08990 (EC 1.14.13.-), encoded by D27. Modified to account for stoichiometry; Mechanism unknown
- Strigol [chloroplast] -> Strigol [cytosol]. Strigol transporter, no gene assigned.
Boundary reactions, chloroplast, leaves the system: (2E,4E,6E)-7-Hydroxy-4-methylhepta-2,4,6-trienal.